One subsystem of Model Exported from COBRA Toolbox (hongzhonglu/yeast_GEM_multi_omics_analysis), a genome-scale metabolic model of Saccharomyces cerevisiae S288C: 9 reactions and 8 genes.

reaction | equation | compartment | EC | gene rule | PMID
N-acteylglutamate synthase | acetyl-CoA + L-glutamate <=> CoA + H+ + N-acetyl-L-glutamate | cytoplasm | - | ARG2 [YJL071W] or ARG7 [YMR062C] | -
acetylglutamate kinase | ATP + N-acetyl-L-glutamate => ADP + N-acetyl-L-gamma-glutamyl phosphate | cytoplasm | - | ARG56 [YER069W] | -
N-acetyl-g-glutamyl-phosphate reductase | H+ + N-acetyl-L-gamma-glutamyl phosphate + NADPH => 2-acetamido-5-oxopentanoate + NADP(+) + phosphate | cytoplasm | - | ARG56 [YER069W] | -
acteylornithine transaminase | 2-acetamido-5-oxopentanoate + L-glutamate => 2-oxoglutarate + N(2)-acetyl-L-ornithine | cytoplasm | - | ARG8 [YOL140W] | -
ornithine transacetylase | L-glutamate + N(2)-acetyl-L-ornithine => N-acetyl-L-glutamate + ornithine | cytoplasm | - | ARG7 [YMR062C] | -
arginase | H2O + L-arginine => ornithine + urea | cytoplasm | - | CAR1 [YPL111W] | -
ornithine carbamoyltransferase | carbamoyl phosphate + ornithine => H+ + L-citrulline + phosphate | cytoplasm | - | ARG3 [YJL088W] | -
argininosuccinate synthase | ATP + L-aspartate + L-citrulline <=> (N(omega)-L-arginino)succinic acid + AMP + diphosphate + H+ | cytoplasm | - | ARG1 [YOL058W] | -
argininosuccinate lyase | (N(omega)-L-arginino)succinic acid <=> fumarate + L-arginine | cytoplasm | - | ARG4 [YHR018C] | -

Genes: ARG56, ARG8, CAR1, ARG4, ARG1, ARG2, ARG7, ARG3

Subsystem: Arginine biosynthesis